AGORA2 Clostridium bolteae 90B7: Drug metabolism
Organism: Clostridium bolteae 90B7
4 reactions and 5 genes.

reaction | equation | compartment | EC | gene rule | PMID
Chloramphenicol Microbiota nitroreduction | Chloramphenicol + H+ + NADPH <-> H2O + NADP+ + Nitrosochloramphenicol | cytosol | - | 997896.4.2567.peg or 997896.4.2596.peg or 997896.4.3121.peg or 997896.4.4157.peg | -
Clonazepam Microbiota nitroreduction | Clonazepam + 3 H+ + 3 NADPH <-> 7-Aminoclonazepam + 2 H2O + 3 NADP+ | cytosol | - | 997896.4.2567.peg or 997896.4.2596.peg or 997896.4.3121.peg or 997896.4.4157.peg | -
Cytidine Deaminase (Gemcitabine) | Gemcitabine + H2O + H+ -> 2,2-Difluorodeoxyuridine + Ammonium | cytosol | - | 997896.4.491.peg | -
Nitrazepam Microbiota nitroreduction | 3 H+ + 3 NADPH + Nitrazepam, Benzalin, Neozepam <-> 7-Amino Nitrozepam + 2 H2O + 3 NADP+ | cytosol | - | 997896.4.2567.peg or 997896.4.2596.peg or 997896.4.3121.peg or 997896.4.4157.peg | -

Genes: 997896.4.2567.peg, 997896.4.2596.peg, 997896.4.3121.peg, 997896.4.4157.peg, 997896.4.491.peg